Vitamin B12 metabolism in Lachnoclostridium sp YL32
Subsystem of AGORA2 Lachnoclostridium sp YL32, a genome-scale metabolic model of Lachnoclostridium sp YL32, version 2.01. It holds 27 reactions and 18 genes.
Reactions are grouped by the subsystem they have in other AGORA2 strains.

1. Cobinamide adenyltransferase (CBIAT), EC 2.5.1.17
   ATP + Cobinamide + H+ <-> Adenosyl cobinamide + triphosphate(5-)  (cytoplasm)
   Genes: A4V08_RS35740 or A4V08_RS07675
   MetaNetX MNXR81868

2. Adenosyl cobinamide kinase (ADOCBIK), EC 2.7.1.156
   Adenosyl cobinamide + ATP -> Adenosyl cobinamide phosphate + ADP + H+  (cytoplasm)
   Genes: A4V08_RS35470
   MetaNetX MNXR81559

3. Adenosyl cobinamide phosphate guanyltransferase (ACBIPGT), EC 2.7.1.156
   Adenosyl cobinamide phosphate + GTP + H+ -> Adenosine-GDP-cobinamide + Diphosphate  (cytoplasm)
   Genes: A4V08_RS35470
   MetaNetX MNXR356

4. Adenosylcobalamin 5-phosphate synthase (ADOCBLS), EC 3.1.3.73
   Adenosine-GDP-cobinamide + N1-(alpha-D-ribosyl)-5,6-dimethylbenzimidazole -> Adenosylcobalamin + GMP + H+  (cytoplasm)
   Genes: A4V08_RS35475
   MetaNetX MNXR81563

5. Adenosyl cobinamide kinase (GTP) (ADOCBIK2), EC 2.7.1.156
   Adenosyl cobinamide + GTP -> Adenosyl cobinamide phosphate + GDP + H+  (cytoplasm)
   Genes: A4V08_RS35470
   MetaNetX MNXR85460

6. NADH cobIIalamin oxidoreductase (CBL2D), EC 1.16.1.4
   2 Cob(I)alamin + H+ + NAD+ <-> 2 Cob(II)alamin + NADH  (cytoplasm)
   Genes: A4V08_RS02310
   MetaNetX MNXR84736

7. precorrin-4 C11-methyltransferase (CPC4MT), EC 2.1.1.133
   S-Adenosyl-L-methionine + cobalt-precorrin 4 -> S-Adenosyl-L-homocysteine + cobalt-precorrin 5 + H+  (cytoplasm)
   Genes: A4V08_RS35445
   MetaNetX MNXR68568

8. S adenosyl L methionine precorrin 1 C methyltransferase (P1CM)
   S-Adenosyl-L-methionine + Precorrin 1 <-> S-Adenosyl-L-homocysteine + dihydrosirohydrochlorin  (cytoplasm)
   Genes: A4V08_RS01515 or A4V08_RS01525
   MetaNetX MNXR6043

9. S adenosyl L methionine uroporphyrinogen III C methyltransferase (UPP3MT3)
   S-Adenosyl-L-methionine + Uroporphyrinogen III <-> S-Adenosyl-L-homocysteine + H+ + Precorrin 1  (cytoplasm)
   Genes: A4V08_RS01515 or A4V08_RS01525
   MetaNetX MNXR5475

10. precorrin-2 C20-methyltransferase (PC20M), EC 2.1.1.130
   S-Adenosyl-L-methionine + dihydrosirohydrochlorin -> S-Adenosyl-L-homocysteine + H+ + Precorrin 3 A  (cytoplasm)
   Genes: A4V08_RS30170
   MetaNetX MNXR4115

11. precorrin-6Y C5,15-methyltransferase (decarboxylating) (CPC6MT), EC 2.1.1.132
   2 S-Adenosyl-L-methionine + cobalt-dihydro-precorrin 6 -> 2 S-Adenosyl-L-homocysteine + CO2 + cobalt-precorrin 8 + H+  (cytoplasm)
   Genes: A4V08_RS35455
   MetaNetX MNXR71639

12. precorrin-8X methylmutase (CPC8MM), EC 5.4.1.2
   cobalt-precorrin 8 <-> Cobyrinate  (cytoplasm)
   Genes: A4V08_RS35500
   MetaNetX MNXR82041

13. Cob(II)yrinate a,c-diamide synthase (glutamine-hydrolysing) (CYRDAS), EC 6.3.1.-
   2 ATP + Cobyrinate + 2 L-glutamine + H2O -> 2 ADP + Cob(II)yrinate a,c diamide + 2 L-glutamate + H+ + Diphosphate  (cytoplasm)
   Genes: A4V08_RS32955 or A4V08_RS28900
   MetaNetX MNXR82083

14. Oxygen Independent coproporphyrinogen-III oxidase (CPPPGO2), EC 1.3.99.22
   2 S-Adenosyl-L-methionine + Coproporphyrinogen III -> 2 CO2 + 2 5-Deoxyadenosine + 2 L-methionine + Protoporphyrinogen IX  (cytoplasm)
   MetaNetX MNXR1273

15. cob(I)yrinic acid a,c-diamide adenosyltransferase (CYRDAAT), EC 2.5.1.17
   ATP + Cob(I)yrinate a,c diamide + H+ -> Adenosyl cobyrinate diamide + triphosphate(5-)  (cytoplasm)
   Genes: A4V08_RS07675 or A4V08_RS35740
   MetaNetX MNXR82082

16. adenosylcobyric acid synthase (glutamine-hydrolysing) (ADCYRS), EC 6.3.5.10
   Adenosyl cobyrinate diamide + 4 ATP + 4 L-glutamine + 4 H2O -> adenosyl-cobyric acid + 4 ADP + 4 L-glutamate + 4 H+ + 4 phosphate  (cytoplasm)
   Genes: A4V08_RS35495
   MetaNetX MNXR81554

17. adenosylcobinamide-phosphate synthase (ADCPS1), EC 6.3.1.10
   adenosyl-cobyric acid + 1-Aminopropan-2-ol + ATP -> Adenosyl cobinamide + ADP + H+ + phosphate  (cytoplasm)
   Genes: A4V08_RS35485
   MetaNetX MNXR81553

18. adenosylcobinamide-phosphate synthase (ADCPS2), EC 6.3.1.10
   adenosyl-cobyric acid + D-1-Aminopropan-2-ol O-phosphate + ATP -> Adenosyl cobinamide phosphate + ADP + H+ + phosphate  (cytoplasm)
   Genes: A4V08_RS35485
   MetaNetX MNXR469

19. precorrin-4 C11-methyltransferase (PC11M), EC 2.1.1.133
   S-Adenosyl-L-methionine + Precorrin 4 -> S-Adenosyl-L-homocysteine + H+ + Precorrin 5  (cytoplasm)
   Genes: A4V08_RS35445
   MetaNetX MNXR4113

20. precorrin-6Y C5,15-methyltransferase (decarboxylating) (PC6YM), EC 2.1.1.132
   2 S-Adenosyl-L-methionine + Precorrin 6B -> 2 S-Adenosyl-L-homocysteine + CO2 + 2 H+ + Precorrin 8  (cytoplasm)
   Genes: A4V08_RS35455 or A4V08_RS35455
   MetaNetX MNXR82040

21. precorrin-8X methylmutase (PC8XM), EC 5.4.1.2
   H+ + Precorrin 8 -> Hydrogenobyrinate  (cytoplasm)
   Genes: A4V08_RS35500
   MetaNetX MNXR83577

22. Hydrogenobyrinate  <=> Hydrogenobyrinate a,c diamide (R05224), EC 6.3.5.9, 6.3.5.11
   2 ATP + 2 L-glutamine + H2O + Hydrogenobyrinate -> 2 ADP + 2 L-glutamate + H+ + Hydrogenobyrinate a,c diamide + Diphosphate  (cytoplasm)
   Genes: A4V08_RS32955 or A4V08_RS28900
   MetaNetX MNXR69835

23. alpha-ribazole 5-phosphate phosphatase (RZ5PP), EC 3.1.3.-
   N1-(5-Phospho-alpha-D-ribosyl)-5,6-dimethylbenzimidazole + H2O -> phosphate + N1-(alpha-D-ribosyl)-5,6-dimethylbenzimidazole  (cytoplasm)
   Genes: A4V08_RS02380
   MetaNetX MNXR4671

24. sirohydrochlorin cobaltochelatase, irreversible (SHCHCC2), EC 4.99.1.3
   Co2+ + sirohydrochlorin -> cobalt-precorrin 2 + H+  (cytoplasm)
   Genes: A4V08_RS30095
   MetaNetX MNXR85382

25. precorrin-2 C20-methyltransferase (CPC2MT), EC 2.1.1.130
   S-Adenosyl-L-methionine + cobalt-precorrin 2 -> S-Adenosyl-L-homocysteine + cobalt-precorrin 3 + H+  (cytoplasm)
   Genes: A4V08_RS30170
   MetaNetX MNXR82029

26. sirohydrochlorin ferrochelatase (SHCHF), EC 2.1.1.107, 1.3.1.76, 4.99.1.4
   Fe2+ + sirohydrochlorin -> 3 H+ + Siroheme  (cytoplasm)
   Genes: A4V08_RS30095 or A4V08_RS01525
   MetaNetX MNXR69900

27. threonine-phosphate decarboxylase (THRPD), EC 4.1.1.81
   H+ + L-Threonine O-3-phosphate -> D-1-Aminopropan-2-ol O-phosphate + CO2  (cytoplasm)
   Genes: A4V08_RS35490
   MetaNetX MNXR5061

Genes: A4V08_RS35470, A4V08_RS35485, A4V08_RS35495, A4V08_RS35475, A4V08_RS35740, A4V08_RS07675, A4V08_RS02310, A4V08_RS30170, A4V08_RS35445, A4V08_RS35455, A4V08_RS35500, A4V08_RS32955, A4V08_RS28900, A4V08_RS01515, A4V08_RS01525, A4V08_RS02380, A4V08_RS30095, A4V08_RS35490